# Fatty acid metabolism - Candidatus Sneabacter namystus
KEGG pathway snay01212
Organism: Candidatus Sneabacter namystus (Prokaryotes > Bacteria > Alphaproteobacteria > Sneabacter)
Genes are placed on KEGG's reference pathway by orthology. The organism may not use every step.
Only part of this genome's gene assignments is listed here.
Class: Pathway map

[Reactions]
* Acetyl-[acyl-carrier protein] + Malonyl-[acyl-carrier protein] => Acetoacetyl-[acp]. Acetyl-[acyl-carrier protein] + Malonyl-[acyl-carrier protein] <=> Acetoacetyl-[acp] + CO2 + Acyl-carrier protein (R04355, EC 2.3.1.179). Catalysed by 3-oxoacyl-[acyl-carrier-protein] synthase II: fabF (FZC37_02560).
* Acetoacetyl-[acp] => (3R)-3-Hydroxybutanoyl-[acyl-carrier protein]. (3R)-3-Hydroxybutanoyl-[acyl-carrier protein] + NADP+ <=> Acetoacetyl-[acp] + NADPH + H+ (R04533, EC 1.1.1.100). Catalysed by 3-oxoacyl-[acyl-carrier protein] reductase: fabG (FZC37_02545).
* (3R)-3-Hydroxybutanoyl-[acyl-carrier protein] => But-2-enoyl-[acyl-carrier protein]. (3R)-3-Hydroxybutanoyl-[acyl-carrier protein] <=> But-2-enoyl-[acyl-carrier protein] + H2O (R04428, EC 4.2.1.59). Catalysed by 3-hydroxyacyl-[acyl-carrier-protein] dehydratase: fabZ (FZC37_02750).
* Butyryl-[acp] + Malonyl-[acyl-carrier protein] => 3-Oxohexanoyl-[acp]. Butyryl-[acp] + Malonyl-[acyl-carrier protein] <=> 3-Oxohexanoyl-[acp] + CO2 + Acyl-carrier protein (R04952, EC 2.3.1.179). Catalysed by 3-oxoacyl-[acyl-carrier-protein] synthase II: fabF.
* 3-Oxohexanoyl-[acp] => (3R)-3-Hydroxyhexanoyl-[acyl-carrier protein]. (3R)-3-Hydroxyhexanoyl-[acyl-carrier protein] + NADP+ <=> 3-Oxohexanoyl-[acp] + NADPH + H+ (R04953, EC 1.1.1.100). Catalysed by 3-oxoacyl-[acyl-carrier protein] reductase: fabG.
* (3R)-3-Hydroxyhexanoyl-[acyl-carrier protein] => trans-Hex-2-enoyl-[acp]. (3R)-3-Hydroxyhexanoyl-[acyl-carrier protein] <=> trans-Hex-2-enoyl-[acp] + H2O (R04954, EC 4.2.1.59). Catalysed by 3-hydroxyacyl-[acyl-carrier-protein] dehydratase: fabZ.
* Hexanoyl-[acp] + Malonyl-[acyl-carrier protein] => 3-Oxooctanoyl-[acp]. Hexanoyl-[acp] + Malonyl-[acyl-carrier protein] <=> 3-Oxooctanoyl-[acp] + CO2 + Acyl-carrier protein (R04957, EC 2.3.1.179). Catalysed by 3-oxoacyl-[acyl-carrier-protein] synthase II: fabF.
* 3-Oxooctanoyl-[acp] => (3R)-3-Hydroxyoctanoyl-[acyl-carrier protein]. (3R)-3-Hydroxyoctanoyl-[acyl-carrier protein] + NADP+ <=> 3-Oxooctanoyl-[acp] + NADPH + H+ (R04536, EC 1.1.1.100). Catalysed by 3-oxoacyl-[acyl-carrier protein] reductase: fabG.
* (3R)-3-Hydroxyoctanoyl-[acyl-carrier protein] => trans-Oct-2-enoyl-[acp]. (3R)-3-Hydroxyoctanoyl-[acyl-carrier protein] <=> trans-Oct-2-enoyl-[acp] + H2O (R04537, EC 4.2.1.59). Catalysed by 3-hydroxyacyl-[acyl-carrier-protein] dehydratase: fabZ.
* Octanoyl-[acp] + Malonyl-[acyl-carrier protein] => 3-Oxodecanoyl-[acp]. Octanoyl-[acp] + Malonyl-[acyl-carrier protein] <=> 3-Oxodecanoyl-[acp] + CO2 + Acyl-carrier protein (R04960, EC 2.3.1.179). Catalysed by 3-oxoacyl-[acyl-carrier-protein] synthase II: fabF.
* 3-Oxodecanoyl-[acp] => (3R)-3-Hydroxydecanoyl-[acyl-carrier protein]. (3R)-3-Hydroxydecanoyl-[acyl-carrier protein] + NADP+ <=> 3-Oxodecanoyl-[acp] + NADPH (R04534, EC 1.1.1.100). Catalysed by 3-oxoacyl-[acyl-carrier protein] reductase: fabG.
* (3R)-3-Hydroxydecanoyl-[acyl-carrier protein] => trans-Dec-2-enoyl-[acp]. (3R)-3-Hydroxydecanoyl-[acyl-carrier protein] <=> trans-Dec-2-enoyl-[acp] + H2O (R04535, EC 4.2.1.59). Catalysed by 3-hydroxyacyl-[acyl-carrier-protein] dehydratase: fabZ.
* Decanoyl-[acp] + Malonyl-[acyl-carrier protein] => 3-Oxododecanoyl-[acp]. Decanoyl-[acp] + Malonyl-[acyl-carrier protein] <=> 3-Oxododecanoyl-[acp] + CO2 + Acyl-carrier protein (R04963, EC 2.3.1.179). Catalysed by 3-oxoacyl-[acyl-carrier-protein] synthase II: fabF.
* 3-Oxododecanoyl-[acp] => (3R)-3-Hydroxydodecanoyl-[acyl-carrier protein]. (3R)-3-Hydroxydodecanoyl-[acyl-carrier protein] + NADP+ <=> 3-Oxododecanoyl-[acp] + NADPH + H+ (R04964, EC 1.1.1.100). Catalysed by 3-oxoacyl-[acyl-carrier protein] reductase: fabG.
* (3R)-3-Hydroxydodecanoyl-[acyl-carrier protein] => trans-Dodec-2-enoyl-[acp]. (3R)-3-Hydroxydodecanoyl-[acyl-carrier protein] <=> trans-Dodec-2-enoyl-[acp] + H2O (R04965, EC 4.2.1.59). Catalysed by 3-hydroxyacyl-[acyl-carrier-protein] dehydratase: fabZ.
* Dodecanoyl-[acyl-carrier protein] + Malonyl-[acyl-carrier protein] => 3-Oxotetradecanoyl-[acp]. Dodecanoyl-[acyl-carrier protein] + Malonyl-[acyl-carrier protein] <=> 3-Oxotetradecanoyl-[acp] + CO2 + Acyl-carrier protein (R04726, EC 2.3.1.179). Catalysed by 3-oxoacyl-[acyl-carrier-protein] synthase II: fabF.
* 3-Oxotetradecanoyl-[acp] => (3R)-3-Hydroxytetradecanoyl-[acyl-carrier protein]. (3R)-3-Hydroxytetradecanoyl-[acyl-carrier protein] + NADP+ <=> 3-Oxotetradecanoyl-[acp] + NADPH + H+ (R04566, EC 1.1.1.100). Catalysed by 3-oxoacyl-[acyl-carrier protein] reductase: fabG.
* (3R)-3-Hydroxytetradecanoyl-[acyl-carrier protein] => trans-Tetradec-2-enoyl-[acp]. (3R)-3-Hydroxytetradecanoyl-[acyl-carrier protein] <=> trans-Tetradec-2-enoyl-[acp] + H2O (R04568, EC 4.2.1.59). Catalysed by 3-hydroxyacyl-[acyl-carrier-protein] dehydratase: fabZ.
* Tetradecanoyl-[acp] + Malonyl-[acyl-carrier protein] => 3-Oxohexadecanoyl-[acp]. Tetradecanoyl-[acp] + Malonyl-[acyl-carrier protein] <=> 3-Oxohexadecanoyl-[acp] + CO2 + Acyl-carrier protein (R04968, EC 2.3.1.179). Catalysed by 3-oxoacyl-[acyl-carrier-protein] synthase II: fabF.
* 3-Oxohexadecanoyl-[acp] => (3R)-3-Hydroxypalmitoyl-[acyl-carrier protein]. (3R)-3-Hydroxypalmitoyl-[acyl-carrier protein] + NADP+ <=> 3-Oxohexadecanoyl-[acp] + NADPH + H+ (R04543, EC 1.1.1.100). Catalysed by 3-oxoacyl-[acyl-carrier protein] reductase: fabG.
* (3R)-3-Hydroxypalmitoyl-[acyl-carrier protein] => trans-Hexadec-2-enoyl-[acp]. (3R)-3-Hydroxypalmitoyl-[acyl-carrier protein] <=> trans-Hexadec-2-enoyl-[acp] + H2O (R04544, EC 4.2.1.59). Catalysed by 3-hydroxyacyl-[acyl-carrier-protein] dehydratase: fabZ.
* Hexadecanoyl-[acp] => 3-Oxostearoyl-[acp]. Hexadecanoyl-[acp] + Malonyl-[acyl-carrier protein] <=> 3-Oxostearoyl-[acp] + Acyl-carrier protein + CO2 (R07762, EC 2.3.1.179). Catalysed by 3-oxoacyl-[acyl-carrier-protein] synthase II: fabF.
* 3-Oxostearoyl-[acp] => (3R)-3-Hydroxyoctadecanoyl-[acyl-carrier protein]. 3-Oxostearoyl-[acp] + NADPH + H+ <=> (3R)-3-Hydroxyoctadecanoyl-[acyl-carrier protein] + NADP+ (R07763, EC 1.1.1.100). Catalysed by 3-oxoacyl-[acyl-carrier protein] reductase: fabG.
* (3R)-3-Hydroxyoctadecanoyl-[acyl-carrier protein] => (2E)-Octadecenoyl-[acp]. (3R)-3-Hydroxyoctadecanoyl-[acyl-carrier protein] <=> (2E)-Octadecenoyl-[acp] + H2O (R07764, EC 2.3.1.-, 4.2.1.-). Catalysed by 3-hydroxyacyl-[acyl-carrier-protein] dehydratase: fabZ.
